One subsystem of 483.52 (emmamglass/PATHGENN), a genome-scale metabolic model of Neisseria cinerea: 3 reactions and 4 genes.
The model file names no subsystems; reactions are grouped by the subsystem or pathway that their identifiers have in BiGG, VMH, KEGG or MetaCyc, so a group may be only a fragment of its pathway.
The model names genes by KEGG entries, such as ncz:NCTC10294_01242. These are probably homologs, not this organism's own genes.

- L-Glutamate <-> D-Glutamate in the cytosol. Glutamate Racemase (EC 5.1.1.3), encoded by ncz:NCTC10294_01242.
- UDP-N-acetylmuramoyl-L-alanine + ATP + D-Glutamate -> UDP-N-acetylmuramoyl-L-alanyl-D-glutamate + ADP + Phosphate + H+ in the cytosol. UDP-N-acetylmuramoyl-L-alanine:D-glutamate ligase(ADP-forming) (EC 6.3.2.9), encoded by ncz:NCTC10294_01269.
- ATP + L-Alanine + UDP-MurNAc -> UDP-N-acetylmuramoyl-L-alanine + ADP + Phosphate + H+ in the cytosol. UDP-N-acetylmuramate:L-alanine ligase (ADP-forming) (EC 6.3.2.8), encoded by ncz:NCTC10294_01265 or rto:RTO_14700.

Subsystem: D-Glutamine and D-glutamate metabolism